One subsystem of Path2Models BMID000000140404, a genome-scale metabolic model of Rattus norvegicus: 48 reactions and 90 genes.
The model assigns no subsystems; reactions are grouped by the KEGG pathway of their KEGG reaction, so a group may be only a fragment of its pathway. Arrows are two-way because the pipeline did not curate directions.

reaction | equation | compartment | EC | gene rule | PMID
CDP-diacylglycerol:myo-inositol 3-phosphatidyltransferase | H(+) + CMP + a 1-phosphatidyl-1D-myo-inositol <=> myo-inositol + a CDP-diacylglycerol | intracellular | 2.7.8.11 | Cdipt | -
CTP:phosphatidate cytidyltransferase | H(+) + diphosphate(3-) + a CDP-diacylglycerol <=> H(+) + a 1,2-diacylglycerol-3-phosphate + CTP(3-) | intracellular | 2.7.7.41 | Cds2 or Cds1 | -
1,2-diacyl-sn-glycerol 3-phosphate phosphohydrolase | 1,2-diacyl-sn-glycerol + phosphate <=> a 1,2-diacylglycerol-3-phosphate + H2O | intracellular | 3.1.3.4, 3.1.3.81 | Plpp3 or Plpp2 or Lpin1 or Lpin2 or Lpin3 or Plpp1 or Dgkq or Dgka or Dgkg or Dgkh or Dgkd or Dgke or Dgkb or Dgki or Dgkz | -
acyl-CoA:1-acyl-sn-glycerol-3-phosphate 2-O-acyltransferase | a 1,2-diacylglycerol-3-phosphate + CoA <=> 1-acyl-sn-glycerol 3-phosphate + acyl-CoA | intracellular | 2.3.1.51 | Agpat4 or Agpat3 or Agpat2 or Mboat2 or Lclat1 or Agpat1 or Mboat1 | -
acyl-CoA:sn-glycerol-3-phosphate 1-O-acyltransferase | CoA + 1-acyl-sn-glycerol 3-phosphate <=> acyl-CoA + sn-glycerol 3-phosphate(2-) | intracellular | 2.3.1.15 | Gpat4 or Gpat2 or Gpam or Gpat3 | -
Acyl-CoA:glycerone-phosphate O-acyltransferase | CoA + 1-acylglycerone 3-phosphate <=> acyl-CoA + glycerone phosphate | intracellular | 2.3.1.42 | Gnpat | -
Acyl-CoA:1-acyl-sn-glycero-3-phosphocholine O-acyltransferase | a 1,2-diacyl-sn-glycero-3-phosphocholine + CoA <=> acyl-CoA + 1-acylglycerophosphocholine | intracellular | 2.3.1.23, 2.3.1.51 | Lpcat2 or Lpcat4 or Lpcat1 or Lpcat3 | -
Phosphatidylcholine 2-acylhydrolase | H(+) + fatty acid anion + 1-acylglycerophosphocholine <=> H(+) + a 1,2-diacyl-sn-glycero-3-phosphocholine + H2O | intracellular | 3.1.1.4 | Plb1 or Pla2g4a or Plaat3 or Pla2g3 or Pla2g5 or Pla2g10 or Pla2g2c or Pla2g1b or Pla2g4e or Pla2g2a or Pla2g2d or Pla2g4b or Pla2g6 or Pla2g12a or Pla2g12b or Pla2g2f or Pla2g4c or 691813 or Pla2g4d or Pla2g4f | -
R07377 | 3-sn-phosphatidyl-L-serine + choline <=> a 1,2-diacyl-sn-glycero-3-phosphocholine + L-serine | intracellular | 2.7.8.- | Ptdss1 | -
CDP-choline:1,2-diacyl-sn-glycerol cholinephosphotransferase | H(+) + a 1,2-diacyl-sn-glycero-3-phosphocholine + CMP <=> CDP-choline(1-) + 1,2-diacyl-sn-glycerol | intracellular | 2.7.8.2 | Cept1 or Chpt1 | -
ATP:1,2-diacylglycerol 3-phosphotransferase | H(+) + a 1,2-diacylglycerol-3-phosphate + ADP <=> ATP + 1,2-diacyl-sn-glycerol | intracellular | 2.7.1.107 | Dgkq or Dgka or Dgkg or Dgkh or Dgkd or Dgke or Dgkb or Dgki or Dgkz or Plpp3 or Plpp2 or Lpin1 or Lpin2 or Lpin3 or Plpp1 | -
CDPethanolamine:1,2-diacylglycerol ethanolaminephosphotransferase | H(+) + CMP + sn-glycero-3-phosphoethanolamine zwitterion <=> CDP-ethanolamine(1-) + 1,2-diacyl-sn-glycerol | intracellular | 2.7.8.1 | Cept1 or Selenoi | -
CTP:1,2-diacyl-sn-glycerol 3-phosphotransferase | H(+) + a 1,2-diacylglycerol-3-phosphate + CDP <=> 1,2-diacyl-sn-glycerol + CTP(3-) | intracellular | 2.7.1.174 | Dgkq or Dgka or Plpp3 or Plpp2 or Dgkg or Lpin1 or Lpin2 or Dgkh or Lpin3 or Dgkd or Dgke or Dgkb or Plpp1 or Dgki or Dgkz | -
CTP:choline-phosphate cytidylyltransferase | H(+) + choline phosphate + CTP(3-) <=> H(+) + diphosphate(3-) + CDP-choline(1-) | intracellular | 2.7.7.15 | Pcyt1a or Pcyt1b | -
CTP:ethanolamine-phosphate cytidylyltransferase | H(+) + diphosphate(3-) + CDP-ethanolamine(1-) <=> H(+) + phosphoethanolamine + CTP(3-) | intracellular | 2.7.7.14 | Pcyt2 | -
ATP:ethanolamine O-phosphotransferase | H(+) + phosphoethanolamine + ADP <=> ethanolamine + ATP | intracellular | 2.7.1.82 | Chka or Chkb or Etnk1 or Etnk2 | -
L-1-phosphatidylethanolamine:L-serine phosphatidyltransferase | ethanolamine + 3-sn-phosphatidyl-L-serine <=> sn-glycero-3-phosphoethanolamine zwitterion + L-serine | intracellular | 2.7.8.29 | Ptdss2 or Pisd | -
Phosphatidylethanolamine phosphatidohydrolase | H2O + sn-glycero-3-phosphoethanolamine zwitterion <=> a 1,2-diacylglycerol-3-phosphate + ethanolamine | intracellular | 3.1.4.4 | Pld1 or Pld2 or Pld3 or Pld4 | -
Phosphatidylcholine phosphatidohydrolase | H(+) + a 1,2-diacylglycerol-3-phosphate + choline <=> a 1,2-diacyl-sn-glycero-3-phosphocholine + H2O | intracellular | 3.1.4.4 | Pld1 or Pld2 or Pld3 or Pld4 | -
Phosphatidylcholine 1-acylhydrolase | H(+) + 2-acylglycerophosphocholine + fatty acid anion <=> H(+) + a 1,2-diacyl-sn-glycero-3-phosphocholine + H2O | intracellular | 3.1.1.32 | Plaat3 | -
Phosphatidylcholine:sterol O-acyltransferase | steryl ester + 1-acylglycerophosphocholine <=> a 1,2-diacyl-sn-glycero-3-phosphocholine + Sterol | intracellular | 2.3.1.43 | Lcat | -
S-Adenosyl-L-methionine:phosphatidyl-N-dimethylethanolamine N-methyltransferase | H(+) + a 1,2-diacyl-sn-glycero-3-phosphocholine + S-adenosyl-L-homocysteine <=> S-adenosyl-L-methionine + phosphatidyl-N,N-dimethylethanolamine | intracellular | 2.1.1.16, 2.1.1.71 | Pemt | -
S-Adenosyl-L-methionine:phosphatidyl-N-methylethanolamine N-methyltransferase | H(+) + S-adenosyl-L-homocysteine + phosphatidyl-N,N-dimethylethanolamine <=> S-adenosyl-L-methionine + phosphatidyl-N-methylethanolamine | intracellular | 2.1.1.16, 2.1.1.71 | Pemt | -
S-Adenosyl-L-methionine:phosphatidylethanolamine N-methyltransferase | H(+) + S-adenosyl-L-homocysteine + phosphatidyl-N-methylethanolamine <=> S-adenosyl-L-methionine + sn-glycero-3-phosphoethanolamine zwitterion | intracellular | 2.1.1.17 | Pemt | -
Phosphatidylethanolamine 2-acylhydrolase | H2O + sn-glycero-3-phosphoethanolamine zwitterion <=> H(+) + fatty acid anion + 1-acyl-sn-glycero-3-phosphoethanolamine | intracellular | 3.1.1.4 | Plb1 or Pla2g4a or Plaat3 or Pla2g3 or Pla2g5 or Pla2g10 or Pla2g2c or Pla2g1b or Pla2g4e or Pla2g2a or Pla2g2d or Pla2g4b or Pla2g6 or Pla2g12a or Pla2g12b or Pla2g2f or Pla2g4c or 691813 or Pla2g4d or Pla2g4f | -
Phosphatidylserine 1-acylhydrolase | H2O + 3-sn-phosphatidyl-L-serine <=> 2-acyl-sn-glycero-3-phosphoserine + fatty acid anion | intracellular | 3.1.1.32 | Plaat3 | -
Phosphatidylethanolamine 1-acylhydrolase | H2O + sn-glycero-3-phosphoethanolamine zwitterion <=> H(+) + fatty acid anion + 2-acyl-sn-glycero-3-phosphoethanolamine | intracellular | 3.1.1.32 | Plaat3 | -
1-Acyl-sn-glycero-3-phosphoethanolamine aldehydohydrolase | H2O + 1-acyl-sn-glycero-3-phosphoethanolamine <=> H(+) + sn-glycero-3-phosphoethanolamine zwitterion + fatty acid anion | intracellular | 3.1.1.5 | Plb1 or Pnpla7 or Lypla1 or Pnpla6 | -
L-2-Lysophosphatidylethanolamine aldehydohydrolase | H2O + 2-acyl-sn-glycero-3-phosphoethanolamine <=> sn-glycero-3-phosphoethanolamine zwitterion + fatty acid anion | intracellular | 3.1.1.5 | Plb1 or Pnpla7 or Pnpla6 or Lypla2 | -
R02744 | H2O + 2-acylglycerophosphocholine <=> H(+) + L-alpha-glycerophosphocholine + fatty acid anion | intracellular | 3.1.1.5 | Plb1 or Pnpla7 or Pnpla6 or Lypla2 | -
1-Acyl-sn-glycero-3-phosphocholine acylhydrolase | H2O + 1-acylglycerophosphocholine <=> L-alpha-glycerophosphocholine + fatty acid anion | intracellular | 3.1.1.4, 3.1.1.5 | Plb1 or Pnpla7 or Lypla1 or Pnpla6 or Pla2g15 | -
Acyl-CoA:1-acyl-sn-glycero-3-phosphoethanolamine O-acyltransferase | CoA + sn-glycero-3-phosphoethanolamine zwitterion <=> acyl-CoA + 1-acyl-sn-glycero-3-phosphoethanolamine | intracellular | 2.3.1.23, 2.3.1.51 | Lpcat4 or Mboat2 or Lpcat3 or Mboat1 | -
acyl-CoA:1-acyl-sn-glycero-3-phosphoinositol O-acyltransferase | CoA + a 1-phosphatidyl-1D-myo-inositol <=> acyl-CoA + 1-acylglycerophosphoinositol | intracellular | 2.3.1.-, 2.3.1.51 | Mboat7 or Agpat4 or Agpat3 or Mboat7 or Lclat1 | -
R09037 | CoA + a cardiolipin <=> a monolysocardiolipin + acyl-CoA | intracellular | 2.3.1.- | Lclat1 or Tafazzin | -
acyl-CoA:1-acyl-sn-glycero-3-phosphoglycerol O-acyltransferase | CoA + sn-glycerol 3-phosphate(2-) <=> acyl-CoA + 1-acyl-sn-glycero-3-phosphoglycerol | intracellular | 2.3.1.-, 2.3.1.51 | Lpcat2 or Lpcat4 or Lpcat1 or Lclat1 or Lpgat1 | -
acyl-CoA:1-acyl-sn-glycero-3-phosphoserine O-acyltransferase | CoA + 3-sn-phosphatidyl-L-serine <=> 1-acyl-sn-glycero-3-phosphoserine + acyl-CoA | intracellular | 2.3.1.-, 2.3.1.51 | Lpcat4 or Mboat2 or Lpcat3 or Mboat1 | -
Phsophatidyl-L-serine carboxy-lyase | H(+) + 3-sn-phosphatidyl-L-serine <=> CO(2) + sn-glycero-3-phosphoethanolamine zwitterion | intracellular | 4.1.1.65 | Pisd or Ptdss2 | -
Phosphoethanolamine phosphohydrolase | ethanolamine + phosphate <=> phosphoethanolamine + H2O | intracellular | 3.1.3.75 | Phospho1 | -
sn-Glycerol-3-phosphate:NAD+ 2-oxidoreductase | H(+) + NADH(2-) + glycerone phosphate <=> sn-glycerol 3-phosphate(2-) + NAD(+) | intracellular | 1.1.1.261, 1.1.1.8, 1.1.1.94 | Gpd1l or Gpd1 | -
sn-Glycerol-3-phosphate:(acceptor) 2-oxidoreductase | H(+) + sn-glycerol 3-phosphate(2-) + FAD <=> H(+) + FADH2 + glycerone phosphate | intracellular | 1.1.5.3, 1.1.99.5 | Gpd2 | -
CDPglycerol phosphoglycerohydrolase | H2O + CDP-glycerol(2-) <=> 2 H(+) + CMP + sn-glycerol 3-phosphate(2-) | intracellular | 3.6.1.16 | Adprm | -
CDP-diacylglycerol:sn-glycerol-3-phosphate 3-phosphatidyltransferase | H(+) + CMP + 3-(3-sn-phosphatidyl)-sn-glycerol 1-phosphate <=> a CDP-diacylglycerol + sn-glycerol 3-phosphate(2-) | intracellular | 2.7.8.5 | Pgs1 | -
CDP-diacylglycerol:phosphatidylglycerol 3-phosphatidyltransferase | H(+) + CMP + a cardiolipin <=> a CDP-diacylglycerol + sn-glycerol 3-phosphate(2-) | intracellular | 2.7.8.-, 2.7.8.5 | Crls1 | -
R07390 | alditol + a cardiolipin <=> 2 sn-glycerol 3-phosphate(2-) | intracellular | 2.7.8.- | Crls1 | -
ATP:choline phosphotransferase | H(+) + choline phosphate + ADP <=> ATP + choline | intracellular | 2.7.1.32 | Chka or Chkb or Phospho1 | -
Acetylcholine aectylhydrolase | H2O + acetylcholine <=> H(+) + acetate + choline | intracellular | 3.1.1.7, 3.1.1.8 | Ache | -
Acetyl-CoA:choline O-acetyltransferase | CoA + acetylcholine <=> acetyl-CoA(4-) + choline | intracellular | 2.3.1.6 | Chat | -
Phosphocholine phosphohydrolase | H2O + choline phosphate <=> phosphate + choline | intracellular | 2.7.7.15, 3.1.3.75 | Phospho1 or Chka or Chkb | -

Genes: Plpp3, Plpp2, Lpin1, Lpin2, Lpin3, Plpp1, Dgkq, Dgka, Dgkg, Dgkh, Dgkd, Dgke, Dgkb, Dgki, Dgkz, Agpat4, Agpat3, Agpat2, Mboat2, Lclat1, Agpat1, Mboat1, Gpat4, Gpat2, Gpam, Gpat3, Cdipt, Ptdss2, Pisd, Ptdss1, Gnpat, Lpcat2, Lpcat4, Lpcat1, Lpcat3, Cept1, Chpt1, Pcyt1a, Pcyt1b, Chka, Chkb, Phospho1, Ache, Chat, Pcyt2, Etnk1, Etnk2, Plaat3, Plb1, Pla2g4a, Pla2g3, Pla2g5, Pla2g10, Pla2g2c, Pla2g1b, Pla2g4e, Pla2g2a, Pla2g2d, Pla2g4b, Pla2g6, Pla2g12a, Pla2g12b, Pla2g2f, Pla2g4c, 691813, Pla2g4d, Pla2g4f, Pld1, Pld2, Pld3, Pld4, Gpd1l, Gpd1, Gpd2, Lcat, Selenoi, Pnpla7, Lypla1, Pnpla6, Lypla2, Cds2, Cds1, Adprm, Pla2g15, Pemt, Pgs1, Crls1, Mboat7, Tafazzin, Lpgat1

Subsystem: Glycerophospholipid metabolism